MetaCyc:glyoxylate cycle in an organism or community that the file does not name
Subsystem of Model Exported from COBRA Toolbox (emilpaulitz/PCM), a genome-scale metabolic model of an organism or community that the file does not name. It holds 5 reactions and 2 genes.

reaction | equation | compartment | EC | gene rule | PMID
(S)-malate:NAD+ oxidoreductase | Malate + NAD+ → NADH + Oxaloacetate + H+, proton | chloroplast | 1.1.1.37 | ATYo_0_3G42890 | -
(S)-malate:NAD+ oxidoreductase (reversible) | NADH + Oxaloacetate + H+, proton → Malate + NAD+ | chloroplast | 1.1.1.37 | ATYo_0_3G42890 | -
acetyl-CoA:oxaloacetate C-acetyltransferase (thioester-hydrolysing) | H2O, water + [FA0705] CoA 2:0 [Acetyl coenzyme A] + Oxaloacetate → H+, proton + Citrate + CoA | chloroplast | 2.3.3.1, 2.3.3.3, 2.3.3.5, 2.3.3.16 | - | -
citrate hydro-lyase (cis-aconitate-forming) | Citrate → H2O, water + cis-Aconitate | chloroplast | 4.2.1.3 | ATYo_0_2G13530 | -
citrate hydro-lyase (cis-aconitate-forming) (reversible) | H2O, water + cis-Aconitate → Citrate | chloroplast | 4.2.1.3 | ATYo_0_2G13530 | -